One subsystem of 860.19 (emmamglass/PATHGENN), a genome-scale metabolic model of Fusobacterium periodonticum: 7 reactions and 9 genes.
The model file names no subsystems; reactions are grouped by the subsystem or pathway that their identifiers have in BiGG, VMH, KEGG or MetaCyc, so a group may be only a fragment of its pathway.
Gene identifiers with a prefix, such as fpei:C4N17_04855, appear to be sequence matches in KEGG and can belong to other species.

- Glyceraldehyde3-phosphate + Pyruvate + H+ → 1-deoxy-D-xylulose5-phosphate + CO2 in the cytosol. 1-Deoxy-D-Xylulose-5-Phosphate Synthase (EC 2.2.1.7), encoded by fpei:C4N17_04855 or fpd:CTM68_03240 or fhw:RN87_04455.
- Toxopyrimidine + ATP ⇌ ADP + H+ + 4-Amino-5-phosphomethyl-2-methylpyrimidine in the cytosol. Hydroxymethylpyrimidine Kinase (Phosphorylating) (EC 2.7.1.49), encoded by fpei:C4N17_00125.
- 4-Amino-5-phosphomethyl-2-methylpyrimidine + ATP ⇌ ADP + 4-Amino-2-methyl-5-diphosphomethylpyrimidine in the cytosol. Hydroxymethylpyrimidine Phosphokinase (EC 2.7.4.7), encoded by fpei:C4N17_00125.
- 4-Methyl-5--2-phosphoethyl-thiazole + 4-Amino-2-methyl-5-diphosphomethylpyrimidine + H+ ⇌ Thiamine phosphate + PPi in the cytosol. Tmp-Ppase (EC 2.5.1.3), encoded by fpei:C4N17_00160 or fpei:C4N17_00130.
- H2O + Thiamine phosphate → Thiamin + Phosphate + H+ in the cytosol. Rxnqt-4191.D (EC 3.1.3.-, 3.1.3.100, 3.1.3.2), encoded by fpei:C4N17_01150 or psuu:Psuf_007680.
- ATP + Thiamin ⇌ AMP + TPP + H+ in the cytosol. Thiamine Pyrophosphokinase (EC 2.7.6.2), encoded by fpei:C4N17_03325.
- H2O + TPP ⇌ Phosphate + H+ + Thiamine phosphate in the cytosol. Thiamin Diphosphate Phosphohydrolase (EC 3.6.1.15), encoded by fpei:C4N17_01150 or psuu:Psuf_007680.

Subsystem: Thiamine metabolism